# Pinene, camphor and geraniol degradation - Escherichia coli O45:K1:H7 S88 (ExPEC)
KEGG pathway ecz00907
Organism: Escherichia coli O45:K1:H7 S88 (ExPEC) (Prokaryotes > Bacteria > Enterobacteria > Escherichia)
Derived from the reference map by orthology, which does not show that the pathway is active here.
Class: Metabolism > Metabolism of terpenoids and polyketides

Reactions
Geraniol => Geranial. Geraniol + NADP+ <=> Geranial + NADPH + H+ (R03581, EC 1.1.1.183). Catalysed by alcohol/geraniol dehydrogenase (NADP+): yjgB (ECS88_4851).
7-Methyl-3-oxo-6-octenoyl-CoA => 5-Methylhex-4-enoyl-CoA. 7-Methyl-3-oxo-6-octenoyl-CoA + CoA <=> 5-Methylhex-4-enoyl-CoA + Acetyl-CoA (R08091, EC 2.3.1.16). Catalysed by acetyl-CoA acyltransferase: yfcY (ECS88_2489), fadA (ECS88_4293).
(2E)-5-Methylhexa-2,4-dienoyl-CoA => 3-Hydroxy-5-methylhex-4-enoyl-CoA. (2E)-5-Methylhexa-2,4-dienoyl-CoA + H2O <=> 3-Hydroxy-5-methylhex-4-enoyl-CoA (R08093, EC 4.2.1.17). Catalysed by 3-hydroxyacyl-CoA dehydrogenase / enoyl-CoA hydratase / 3-hydroxybutyryl-CoA epimerase: yfcX (ECS88_2488); 3-hydroxyacyl-CoA dehydrogenase / enoyl-CoA hydratase / 3-hydroxybutyryl-CoA epimerase / enoyl-CoA isomerase: fadB (ECS88_4294).
3-Hydroxy-5-methylhex-4-enoyl-CoA => 5-Methyl-3-oxo-4-hexenoyl-CoA. 3-Hydroxy-5-methylhex-4-enoyl-CoA + NAD+ <=> 5-Methyl-3-oxo-4-hexenoyl-CoA + NADH + H+ (R08094, EC 1.1.1.35). Catalysed by 3-hydroxyacyl-CoA dehydrogenase / enoyl-CoA hydratase / 3-hydroxybutyryl-CoA epimerase: yfcX; 3-hydroxyacyl-CoA dehydrogenase / enoyl-CoA hydratase / 3-hydroxybutyryl-CoA epimerase / enoyl-CoA isomerase: fadB.
5-Methyl-3-oxo-4-hexenoyl-CoA => 3-Methylcrotonyl-CoA. 5-Methyl-3-oxo-4-hexenoyl-CoA + CoA <=> 3-Methylcrotonyl-CoA + Acetyl-CoA (R08095, EC 2.3.1.16). Catalysed by acetyl-CoA acyltransferase: yfcY, fadA.
cis-2-Methyl-5-isopropylhexa-2,5-dienoyl-CoA => 3-Hydroxy-2,6-dimethyl-5-methylene-heptanoyl-CoA. cis-2-Methyl-5-isopropylhexa-2,5-dienoyl-CoA + H2O <=> 3-Hydroxy-2,6-dimethyl-5-methylene-heptanoyl-CoA (R06411, EC 4.2.1.17). Catalysed by 3-hydroxyacyl-CoA dehydrogenase / enoyl-CoA hydratase / 3-hydroxybutyryl-CoA epimerase: yfcX; 3-hydroxyacyl-CoA dehydrogenase / enoyl-CoA hydratase / 3-hydroxybutyryl-CoA epimerase / enoyl-CoA isomerase: fadB.
trans-2-Methyl-5-isopropylhexa-2,5-dienoyl-CoA => 3-Hydroxy-2,6-dimethyl-5-methylene-heptanoyl-CoA. trans-2-Methyl-5-isopropylhexa-2,5-dienoyl-CoA + H2O <=> 3-Hydroxy-2,6-dimethyl-5-methylene-heptanoyl-CoA (R06412, EC 4.2.1.17). Catalysed by 3-hydroxyacyl-CoA dehydrogenase / enoyl-CoA hydratase / 3-hydroxybutyryl-CoA epimerase: yfcX; 3-hydroxyacyl-CoA dehydrogenase / enoyl-CoA hydratase / 3-hydroxybutyryl-CoA epimerase / enoyl-CoA isomerase: fadB.
Nerol => cis-Citral. Nerol + NADP+ <=> cis-Citral + NADPH + H+ (R08083, EC 1.1.1.183). Catalysed by alcohol/geraniol dehydrogenase (NADP+): yjgB.

Compounds on the reference map, across all species
Acetyl-CoA; 2-Methylpropanoyl-CoA; (+)-Camphor; (-)-Camphor; 3-(4-Methylpent-3-en-1-yl)pent-2-enedioyl-CoA; Geranial; Geraniol; Geranoyl-CoA; alpha-Pinene-oxide; 5-Oxo-1,2-campholide; (+)-Bornane-2,5-dione; 3-Methylcrotonyl-CoA; (+)-exo-5-Hydroxycamphor; (Z)-2-Methyl-5-isopropylhexa-2,5-dienal; 3-Hydroxy-3-(4-methylpent-3-en-1-yl)glutaryl-CoA; [(1R)-2,2,3-Trimethyl-5-oxocyclopent-3-enyl]acetyl-CoA; cis-Citral; (R)-(+)-Citronellal; beta-Citronellol; Nerol; alpha-Pinene; Pinocarvone; (S)-(-)-Citronellal; (-)-Citronellol; Myrtenol; Myrtenal; Myrtenic acid; Pinocarveol; trans-2-Methyl-5-isopropylhexa-2,5-dienal; trans-2-Methyl-5-isopropylhexa-2,5-dienoic acid; cis-2-Methyl-5-isopropylhexa-2,5-dienoic acid; trans-2-Methyl-5-isopropylhexa-2,5-dienoyl-CoA; cis-2-Methyl-5-isopropylhexa-2,5-dienoyl-CoA; 3-Hydroxy-2,6-dimethyl-5-methylene-heptanoyl-CoA; 2,6-Dimethyl-5-methylene-3-oxo-heptanoyl-CoA; 3-Isopropylbut-3-enoyl-CoA; 3-Isopropyl-3-butenoic acid; Geranic acid; Citronellate; Citronellyl-CoA; trans-Geranyl-CoA; 7-Methyl-3-oxo-6-octenoyl-CoA; (2E)-5-Methylhexa-2,4-dienoyl-CoA; 3-Hydroxy-5-methylhex-4-enoyl-CoA; 5-Methylhex-4-enoyl-CoA; 5-Methyl-3-oxo-4-hexenoyl-CoA; [(1R)-2,2,3-Trimethyl-5-oxocyclopent-3-enyl]acetate; Bornane-2,6-dione; [(2R)-3,3,4-Trimethyl-6-oxo-3,6-dihydro-1H-pyran-2-yl]acetyl-CoA; (+)-6-exo-Hydroxycamphor; (+)-6-endo-Hydroxycamphor; [(1S)-4-Hydroxy-2,2,3-trimethylcyclopent-3-enyl]acetate; (-)-Bornane-2,5-dione; (-)-5-Oxo-1,2-campholide; (-)-3-exo-Hydroxycamphor

Related pathways
Valine, leucine and isoleucine degradation
